Glyoxylate and dicarboxylate metabolism - Brucella sp. BO3
KEGG pathway brub00630
Organism: Brucella sp. BO3 (Prokaryotes > Bacteria > Alphaproteobacteria > Brucella)
Genes are placed on KEGG's reference pathway by orthology. The organism may not use every step.
Only part of this genome's gene assignments is listed here.
Class: Metabolism > Carbohydrate metabolism

Glyoxylate cycle (module M00012, complete in this genome)
1) Acetyl-CoA + Oxaloacetate <=> Citrate. Citrate + CoA <=> Acetyl-CoA + H2O + Oxaloacetate (R00351, EC 2.3.3.1). Catalysed by citrate synthase: gltA (GRI33_05265).
2) Citrate <=> cis-Aconitate. Citrate <=> cis-Aconitate + H2O (R01325, EC 4.2.1.3). Catalysed by aconitate hydratase A / 2-methylisocitrate dehydratase: acnA (GRI33_00445).
3) cis-Aconitate <=> Isocitrate. Isocitrate <=> cis-Aconitate + H2O (R01900, EC 4.2.1.3). Catalysed by aconitate hydratase A / 2-methylisocitrate dehydratase: acnA.
4) Isocitrate => Glyoxylate. Isocitrate <=> Succinate + Glyoxylate (R00479, EC 4.1.3.1). Catalysed by isocitrate/methylisocitrate lyase: aceA (GRI33_07845).
5) Acetyl-CoA + Glyoxylate => (S)-Malate. Reaction R00472 or R00473 then R10612.
6) (S)-Malate <=> Oxaloacetate. (S)-Malate + NAD+ <=> Oxaloacetate + NADH + H+ (R00342, EC 1.1.1.37). Catalysed by malate dehydrogenase: mdh (GRI33_09435).

Propanoyl-CoA metabolism, propanoyl-CoA => succinyl-CoA (module M00741, partly present)
1) Propanoyl-CoA => (S)-Methylmalonyl-CoA. Reaction R01859.
2) (S)-Methylmalonyl-CoA => (R)-Methylmalonyl-CoA. (R)-Methylmalonyl-CoA <=> (S)-Methylmalonyl-CoA (R02765, EC 5.1.99.1). Catalysed by methylmalonyl-CoA/ethylmalonyl-CoA epimerase: mce (GRI33_03720).
3) (R)-Methylmalonyl-CoA <=> Succinyl-CoA (R00833, EC 5.4.99.2). Catalysed by methylmalonyl-CoA mutase: scpA (GRI33_05450).

Further reactions
- Acetyl-CoA => Acetoacetyl-CoA. 2 Acetyl-CoA <=> CoA + Acetoacetyl-CoA (R00238, EC 2.3.1.9). Catalysed by acetyl-CoA C-acetyltransferase: GRI33_13350, GRI33_14915.
- (2S)-Ethylmalonyl-CoA <=> (2R)-Ethylmalonyl-CoA (R09979, EC 5.1.99.1). Catalysed by methylmalonyl-CoA/ethylmalonyl-CoA epimerase: mce.
- Glycolate + Oxygen <=> Glyoxylate + Hydrogen peroxide (R00475, EC 1.1.3.15). Catalysed by glycolate dehydrogenase FAD-binding subunit: glcE (GRI33_12605); glycolate dehydrogenase iron-sulfur subunit: glcF (GRI33_12610).
- Hydrogen peroxide => Oxygen. 2 Hydrogen peroxide <=> Oxygen + 2 H2O (R00009, EC 1.11.1.6). Catalysed by catalase: GRI33_15270.
- Glycine => Ammonia. Glycine + Tetrahydrofolate + NAD+ <=> 5,10-Methylenetetrahydrofolate + Ammonia + CO2 + NADH + H+ (R01221, EC 1.4.1.27). Catalysed by glycine cleavage system P protein (glycine dehydrogenase): gcvP (GRI33_13675); dihydrolipoyl dehydrogenase: lpdA (GRI33_04320); glycine cleavage system T protein (aminomethyltransferase): gcvT (GRI33_13665); glycine cleavage system H protein: gcvH (GRI33_13670).
- Glycolate => Glyoxylate. Glycolate + Acceptor <=> Glyoxylate + Reduced acceptor (R00476, EC 1.1.99.14). Catalysed by glycolate dehydrogenase FAD-binding subunit: glcE; glycolate dehydrogenase iron-sulfur subunit: glcF.
- N-Formylderivatives => Formate. N-Formyl-L-glutamate + H2O <=> Formate + L-Glutamate (R00525, EC 3.5.1.68). Catalysed by N-formylglutamate deformylase: hutG (GRI33_15880).
- N-Formylderivatives => Formate. 10-Formyltetrahydrofolate + H2O <=> Formate + Tetrahydrofolate (R00944, EC 3.5.1.10). Catalysed by formyltetrahydrofolate deformylase: purU (GRI33_15765).

Modules complete in this genome
- Glyoxylate cycle (M00012)
- Glycine cleavage system (M00621)
